One subsystem of AGORA2 Lactobacillus kunkeei DSM 12361 ATCC 700308, a genome-scale metabolic model of Lactobacillus kunkeei DSM 12361 ATCC 700308, version 2.01: 111 reactions and 109 genes.
Reactions are grouped by the subsystem they have in other AGORA2 strains.

1. Demand for ATP, Cytosolic
   ATP + H2O -> ADP + H+ + phosphate  (cytoplasm)

2. DNA replication
   -> DNA replication  (cytoplasm)
   Genes: RZ79_RS04915 and unknown gene and RZ79_RS01830 and RZ79_RS00005 and unknown gene and RZ79_RS03835 and RZ79_RS00030 and RZ79_RS04910 and RZ79_RS03170 and RZ79_RS03830 and RZ79_RS00010 and RZ79_RS03440 and RZ79_RS03860 and RZ79_RS03785 and RZ79_RS04275 and RZ79_RS03075 and RZ79_RS03895 and RZ79_RS00055 and RZ79_RS03515 and RZ79_RS03165 and RZ79_RS01860 and RZ79_RS00035 and RZ79_RS03720

3. Protein biosynthesis
   -> Protein biosynthesis  (cytoplasm)
   Genes: RZ79_RS01795 and RZ79_RS01395 and RZ79_RS04940 and RZ79_RS03475 and RZ79_RS02180 and (RZ79_RS01765 or RZ79_RS03645) and RZ79_RS04900 and RZ79_RS05090 and RZ79_RS03675 and RZ79_RS05085 and RZ79_RS03905 and RZ79_RS04945 and RZ79_RS03975 and RZ79_RS05035 and RZ79_RS03680 and RZ79_RS05095 and RZ79_RS04430 and RZ79_RS02975 and RZ79_RS05075 and RZ79_RS05045 and RZ79_RS03145 and RZ79_RS02500 and RZ79_RS04980 and RZ79_RS05120 and RZ79_RS05195 and RZ79_RS01425 and RZ79_RS05080 and RZ79_RS04145 and RZ79_RS05015 and RZ79_RS05060 and RZ79_RS05105 and RZ79_RS03080 and RZ79_RS03385 and RZ79_RS05025 and RZ79_RS01605 and RZ79_RS05070 and RZ79_RS05110 and RZ79_RS04970 and RZ79_RS02655 and RZ79_RS05050 and RZ79_RS05030 and RZ79_RS05040 and RZ79_RS03095 and RZ79_RS03405 and RZ79_RS05055 and RZ79_RS03510 and RZ79_RS01740 and RZ79_RS00060 and RZ79_RS03900 and RZ79_RS07040 and RZ79_RS00050 and RZ79_RS04890 and RZ79_RS04265 and RZ79_RS01580 and RZ79_RS01790 and RZ79_RS01505 and RZ79_RS05125 and RZ79_RS02885 and RZ79_RS01355 and RZ79_RS01735 and RZ79_RS03940 and RZ79_RS04270 and RZ79_RS05065 and RZ79_RS03980 and RZ79_RS03090 and RZ79_RS02530 and unknown gene and RZ79_RS05020 and RZ79_RS01785 and RZ79_RS03580 and RZ79_RS05010 and RZ79_RS03590 and RZ79_RS00070 and RZ79_RS05100 and RZ79_RS04990 and RZ79_RS04895 and RZ79_RS04985

4. RNA transcription
   -> RNA transcription  (cytoplasm)
   Genes: RZ79_RS04975 and unknown gene and RZ79_RS07035 and RZ79_RS03390 and RZ79_RS00260 and RZ79_RS04090 and unknown gene and RZ79_RS05135 and RZ79_RS03445 and RZ79_RS03770 and RZ79_RS00265 and RZ79_RS05140 and RZ79_RS03890

Boundary reactions, cytoplasm, leaves the system: 4-Hydroxy-benzyl alcohol; 5-deoxyribose; L-homocysteine.

Boundary reactions, cytoplasm, both ways: 4,5-dihydroxy-2,3-pentanedione; Produced biomass; Peptidoglycan polymer (n-1 subunits).

Boundary reactions, extracellular, both ways: 1,2-Diacyl-sn-glycerol (dioctadecanoyl, n-C18:0); meso-2,6-Diaminoheptanedioate; 4-hydroxybenzoate; Acetate; Acetaldehyde; Adenosylcobalamin; D-alanine; L-alanyl-L-aspartate; L-alanyl-L-glutamine; L-alanyl-L-glutamate; L-alanylglycine; L-alanyl-L-histidine; L-alanyl-L-leucine; L-alanyl-L-threonine; L-arginine; Arsenobetaine; Biotin; calcium(2+); Cob(I)alamin; Cob(II)alamin; Cadmium; L-cysteinylglycine; Choline; Chloride; Carbon dioxide; Co2+; crotonobetaine; Cu2+; Diacetyl; Ethanol; Fe2+; Fe3+; Folate; D-Fructose; gamma-butyrobetaine; D-glucose; D-gluconate; L-glutamine; L-glutamate; Glycine; Glycyl-L-asparagine; Glycyl-L-aspartate; glycine betaine; Glycerol; Gly-Cys; Glycyl-L-glutamine; Glycyl-L-glutamate; Glycylleucine; Glycyl-L-methionine; Glycylphenylalanine; Glycylproline; Glycyl-L-tyrosine; Oxidized glutathione; proton; Water; Hg2+; L-histidine; Hypoxanthine; L-isoleucine; potassium; D-lactate; L-lactate; L-leucine; L-lysine; D-Methionine; L-methionine; L-methionyl-L-alanine; L-methionine-R-sulfoxide; L-Methionine Sulfoxide; magnesium; Mn2+; D-Mannitol; Menaquinone 7; Sodium; Nicotinate; Ammonium; O2; octadecenoate (n-C18:1); Ornithine; Lead; L-phenylalanine; Protoheme; hydrogenphosphate; (R)-Pantothenate; L-proline; D-ribose; Riboflavin; D-serine; L-serine; Siroheme; sulfate; Spermidine; Succinate; Sucrose; Thiamin; L-tryptophan; L-tyrosine; uracil; L-valine; Xanthine; Zinc.

Subsystem: Exchange/demand reaction